Riboflavin metabolism in Geodermatophilus obscurus (strain ATCC 25078 / DSM 43160 / JCM 3152 / G-20)
Subsystem of Path2Models BMID000000141838, a genome-scale metabolic model of Geodermatophilus obscurus (strain ATCC 25078 / DSM 43160 / JCM 3152 / G-20). It holds 12 reactions and 16 genes.
The model assigns no subsystems; reactions are grouped by the KEGG pathway of their KEGG reaction, so a group may be only a fragment of its pathway. Arrows are two-way because the pipeline did not curate directions.

1. ATP:FMN adenylyltransferase (MNXR55426_i), EC 2.7.7.2
   H(+) + ATP + flavin mononucleotide <-> diphosphate(3-) + FAD  (intracellular)
   Genes: Gobs_3956 or MetaCyc_GI00_4002_MONOMER

2. GTP 7,8-8,9-dihydrolase (diphosphate-forming) (MNXR2835_i), EC 3.5.4.25
   3 H2O + GTP <-> 2 H(+) + diphosphate(3-) + formate + 2,5-diamino-4-hydroxy-6-(5-phosphonatoribosylamino)pyrimidine(3-)  (intracellular)
   Genes: Gobs_3111 or MetaCyc_GI00_3144_MONOMER

3. 2,5-Diamino-6-hydroxy-4-(5-phosphoribosylamino)-pyrimidine 2-aminohydrolase (MNXR1583_i), EC 3.5.4.26
   H(+) + H2O + 2,5-diamino-4-hydroxy-6-(5-phosphonatoribosylamino)pyrimidine(3-) <-> NH4(+) + 5-amino-6-(5-phospho-D-ribosylamino)uracil  (intracellular)
   Genes: Gobs_3113 or MetaCyc_GI00_3146_MONOMER

4. 5-amino-6-(5-phosphoribitylamino)uracil:NADP+ 1'-oxidoreductase (MNXR745_i), EC 1.1.1.193
   H(+) + 5-amino-6-(5-phospho-D-ribosylamino)uracil + NADPH <-> 5-amino-6-(5-phospho-D-ribitylamino)uracil + NADP(+)  (intracellular)
   Genes: Gobs_3113 or MetaCyc_GI00_3146_MONOMER

5. R07280 (MNXR4352_i), EC 3.1.3.-
   5-amino-6-(D-ribitylamino)uracil + phosphate <-> 5-amino-6-(5-phospho-D-ribitylamino)uracil + H2O  (intracellular)

6. FMNH2:NADP+ oxidoreductase (MNXR55424_i), EC 1.5.1.-, 1.5.1.29, 1.5.1.38, 1.5.1.39
   2 H(+) + flavin mononucleotide + NADPH <-> FMNH2 + NADP(+)  (intracellular)
   Genes: Gobs_2153 or MetaCyc_GI00_2181_MONOMER

7. FMNH2:NAD+ oxidoreductase (MNXR55427_i), EC 1.5.1.-, 1.5.1.29, 1.5.1.39, 1.5.1.41, 1.5.1.42
   2 H(+) + NADH(2-) + flavin mononucleotide <-> FMNH2 + NAD(+)  (intracellular)
   Genes: Gobs_2153 or MetaCyc_GI00_160_MONOMER or MetaCyc_GI00_2878_MONOMER or MetaCyc_GI00_4991_MONOMER or MetaCyc_GI00_4995_MONOMER

8. D-ribulose 5-phosphate formate-lyase (L-3,4-dihydroxybutan-2-one 4-phosphate-forming) (MNXR55201_i), EC 4.1.99.12
   H(+) + 1-deoxy-L-glycero-tetrulose 4-phosphate + formate <-> D-ribulose 5-phosphate(2-)  (intracellular)
   Genes: Gobs_3111 or MetaCyc_GI00_3144_MONOMER

9. ATP:riboflavin 5'-phosphotransferase (MNXR55877_i), EC 2.7.1.26
   H(+) + flavin mononucleotide + ADP <-> riboflavin + ATP  (intracellular)
   Genes: Gobs_3956 or MetaCyc_GI00_4002_MONOMER

10. 6,7-Dimethyl-8-(1-D-ribityl)lumazine:6,7-dimethyl-8-(1-D-ribityl)lumazine 2,3-butanediyltransferase (MNXR4584_i), EC 2.5.1.9
   H(+) + riboflavin + 5-amino-6-(D-ribitylamino)uracil <-> H(+) + 2 6,7-dimethyl-8-(1-D-ribityl)lumazine  (intracellular)
   Genes: Gobs_3112 or MetaCyc_GI00_3143_MONOMER or MetaCyc_GI00_3145_MONOMER

11. 5-amino-6-(D-ribitylamino)uracil butanedionetransferase (MNXR55878_i), EC 2.5.1.78, 2.5.1.9
   H(+) + 6,7-dimethyl-8-(1-D-ribityl)lumazine + 2 H2O + phosphate <-> H(+) + 1-deoxy-L-glycero-tetrulose 4-phosphate + 5-amino-6-(D-ribitylamino)uracil  (intracellular)
   Genes: Gobs_3110 or MetaCyc_GI00_3143_MONOMER

12. CTP:riboflavin 5'-phosphotransferase (MNXR57281_i), EC 2.7.1.161
   H(+) + CDP + flavin mononucleotide <-> riboflavin + CTP(3-)  (intracellular)
   Genes: Gobs_3956